Glycine, serine, alanine, and threonine metabolism in Bacillus thuringiensis serovar konkukian str 97 27
Subsystem of AGORA2 Bacillus thuringiensis serovar konkukian str 97 27, a genome-scale metabolic model of Bacillus thuringiensis serovar konkukian str 97 27, version 2.01. It holds 20 reactions and 27 genes.

1. aspartate kinase, irreversible
   L-aspartate + ATP => 4-Phospho-L-aspartate + ADP  (cytosol)
   Genes: 281309.8.1746.peg or 281309.8.3778.peg

2. aspartate-semialdehyde dehydrogenase, EC 1.2.1.11
   L-Aspartate 4-semialdehyde + NADP+ + phosphate <=> 4-Phospho-L-aspartate + H+ + NADPH  (cytosol)
   Genes: 281309.8.2352_2.peg or 281309.8.3779_2.peg

3. choline dehydrogenase, EC 1.1.1.-, 1.1.1.1
   Choline + NAD+ => betaine aldehyde + H+ + NADH  (cytosol)
   Genes: BT9727_0872

4. pro-D[c]:oxygen oxidoreductase (deaminating), EC 1.4.3.3
   O2 + D-proline => 1-pyrroline-2-carboxylate + Hydrogen peroxide + H+  (cytosol)
   Genes: BT9727_2595

5. Glycine Hydroxymethyltransferase, Reversible, EC 2.1.2.1
   L-serine + 5,6,7,8-Tetrahydrofolate <=> Glycine + H2O + 5,10-Methylenetetrahydrofolate  (cytosol)
   Genes: 281309.8.5316.peg

6. glycine-cleavage complex, EC 1.4.4.2
   Glycine + H+ + Lipoylprotein => S-Aminomethyldihydrolipoylprotein + CO2  (cytosol)
   Genes: BT9727_3969 or BT9727_3970

7. glycine cleavage complex, EC 2.1.2.10
   S-Aminomethyldihydrolipoylprotein + 5,6,7,8-Tetrahydrofolate => Dihydrolipolprotein + 5,10-Methylenetetrahydrofolate + Ammonium  (cytosol)
   Genes: BT9727_3971 and BT9727_4700

8. glycine-cleavage complex, EC 1.8.1.4
   Dihydrolipolprotein + NAD+ => H+ + Lipoylprotein + NADH  (cytosol)
   Genes: (unknown gene and BT9727_4700) or (BT9727_3969 and BT9727_3970 and BT9727_4700)

9. glycine C-acetyltransferase irreversible
   Acetyl-CoA + Glycine => L-2-amino-3-oxobutanoic acid + CoA  (cytosol)
   Genes: 281309.8.561_4.peg

10. glycerate dehydrogenase, EC 1.1.1.29
   H+ + 3-hydroxypyruvate + NADH <=> D-glycerate + NAD+  (cytosol)
   Genes: BT9727_1298 or BT9727_4613

11. Glycerate dehydrogenase (NADP), EC 1.1.1.79, 1.1.1.81
   H+ + 3-hydroxypyruvate + NADPH <=> D-glycerate + NADP+  (cytosol)
   Genes: BT9727_1298 or BT9727_4613

12. homoserine dehydrogenase (NADH), EC 1.1.1.3
   L-homoserine + NAD+ <=> L-Aspartate 4-semialdehyde + H+ + NADH  (cytosol)
   Genes: 281309.8.1893.peg or 281309.8.2527.peg or 281309.8.5410.peg

13. homoserine dehydrogenase (NADPH), EC 1.1.1.3
   L-homoserine + NADP+ <=> L-Aspartate 4-semialdehyde + H+ + NADPH  (cytosol)
   Genes: 281309.8.1893.peg or 281309.8.2527.peg or 281309.8.5410.peg

14. homoserine kinase, EC 2.7.1.39
   ATP + L-homoserine => ADP + H+ + O-phosphonato-L-homoserine(2-)  (cytosol)
   Genes: 281309.8.1895_6.peg or 281309.8.4626_6.peg

15. Threonine Synthase, EC 4.2.3.1
   H2O + O-phosphonato-L-homoserine(2-) => phosphate + L-threonine  (cytosol)
   Genes: 281309.8.1894.peg

16. L-threonine dehydrogenase, EC 1.1.1.103
   NAD+ + L-threonine => L-2-amino-3-oxobutanoic acid + H+ + NADH  (cytosol)
   Genes: 281309.8.562.peg

17. L-Threonine Deaminase, EC 4.3.1.19
   L-threonine => 2-Oxobutanoate + Ammonium  (cytosol)
   Genes: 281309.8.1785_3.peg or 281309.8.2387_2.peg

18. Phosphoserine Transaminase, EC 2.6.1.52
   3-phosphonatooxypyruvate(3-) + L-glutamate => 2-Oxoglutarate + O-Phospho-L-serine  (cytosol)
   Genes: 281309.8.3218_2.peg

19. sarcosine oxidase, EC 1.5.3.1
   H2O + O2 + Sarcosine => formaldehyde + Glycine + Hydrogen peroxide  (cytosol)
   Genes: (BT9727_2599 or BT9727_2598) and unknown gene

20. d_Serine deaminase, EC 4.3.1.18
   D-serine => Ammonium + Pyruvate  (cytosol)
   Genes: BT9727_1631